# De Novo Triacylglycerol Biosynthesis TG(14:0/18:2(9Z,12Z)/22:0) (SMP0064117, PW065127)

Organism: Mus musculus
Category: Metabolic

## Description
A triglyceride (TG, triacylglycerol, TAG, or triacylglyceride) is an ester derived from glycerol and three fatty acids. Triglycerides are the main constituents of body fat in humans and other animals, as well as vegetable fat. They are also present in the blood to enable the bidirectional transference of adipose fat and blood glucose from the liver, and are a major component of human skin oils (Wikipedia). De novo biosynthesis of triglycerides is also known as the phosphatidic acid pathway, and it is mainly associated with the liver and adipose tissue. All membrane-localized enzymes are coloured dark green in the image. First, dihydroxyacetone phosphate (or glycerone phosphate) from glycolysis is used by the cytosolic enzyme glycerol-3-phosphate dehydrogenase [NAD(+)] to synthesize sn-glycerol 3-phosphate. Second, the mitochondrial outer membrane enzyme glycerol-3-phosphate acyltransferase esterifies an acyl-group to the sn-1 position of sn-glycerol 3-phosphate to form 1-acyl-sn-glycerol 3-phosphate (lysophosphatidic acid or LPA). The next three steps are localized to the endoplasmic reticulum membrane. The enzyme 1-acyl-sn-glycerol-3-phosphate acyltransferase converts LPA into phosphatidic acid (1,2-diacyl-sn-glycerol 3-phosphate) by esterifying an acyl-group to the sn-2 position of the glycerol backbone. Next, magnesium-dependent phosphatidate phosphatase catalyzes the conversion of phosphatidic acid into diacylglycerol. Last, the enzyme diacylglycerol O-acyltransferase synthesizes triacylglycerol from diacylglycerol and a fatty acyl-CoA.

## Reactions and transport
1. NADH + Dihydroxyacetone phosphate + Hydrogen Ion => NAD + Glycerol 3-phosphate; catalysed by Glycerol-3-phosphate dehydrogenase [NAD(+)], cytoplasmic (Gpd1)
2. Tetradecanoyl-CoA + Glycerol 3-phosphate => Coenzyme A + LPA(14:0/0:0); catalysed by Glycerol-3-phosphate acyltransferase 1, mitochondrial (Gpam)
3. Transport: LPA(14:0/0:0) [Mitochondrial Outer Membrane] => LPA(14:0/0:0) [Endoplasmic Reticulum Membrane]
4. Linoleoyl-CoA + LPA(14:0/0:0) => Coenzyme A + PA(14:0/18:2(9Z,12Z)); catalysed by 1-acyl-sn-glycerol-3-phosphate acyltransferase beta (Agpat2)
5. Water + PA(14:0/18:2(9Z,12Z)) => DG(14:0/18:2(9Z,12Z)/0:0) + Phosphate; catalysed by Phosphatidate phosphatase LPIN1 (Lpin1)
6. DG(14:0/18:2(9Z,12Z)/0:0) + Docosanoyl-CoA => Coenzyme A + TG(14:0/18:2(9Z,12Z)/22:0); catalysed by Diacylglycerol O-acyltransferase 1 (Dgat1)

## Linked pathways
Glycolysis via Dihydroxyacetone phosphate

## Proteins
Diacylglycerol O-acyltransferase 1 (Dgat1, Q9Z2A7); Glycerol-3-phosphate acyltransferase 1, mitochondrial (Gpam, Q61586); Phosphatidate phosphatase LPIN1 (Lpin1, Q91ZP3); 1-acyl-sn-glycerol-3-phosphate acyltransferase beta (Agpat2, Q8K3K7); Glycerol-3-phosphate dehydrogenase [NAD(+)], cytoplasmic (Gpd1, P13707)

## Metabolites
Coenzyme A; DG(14:0/18:2(9Z,12Z)/0:0); Dihydroxyacetone phosphate; Docosanoyl-CoA; Glycerol 3-phosphate; Hydrogen Ion; LPA(14:0/0:0); Linoleoyl-CoA; NAD; NADH; PA(14:0/18:2(9Z,12Z)); Phosphate; TG(14:0/18:2(9Z,12Z)/22:0); Tetradecanoyl-CoA; Water